De Novo Triacylglycerol Biosynthesis TG(18:2(9Z,12Z)/20:3(5Z,8Z,11Z)/24:0) (SMP0066764, PW067774)

Organism: Mus musculus
Category: Metabolite Pathway / Metabolic

Description:
A triglyceride (TG, triacylglycerol, TAG, or triacylglyceride) is an ester derived from glycerol and three fatty acids. Triglycerides are the main constituents of body fat in humans and other animals, as well as vegetable fat. They are also present in the blood to enable the bidirectional transference of adipose fat and blood glucose from the liver, and are a major component of human skin oils (Wikipedia). De novo biosynthesis of triglycerides is also known as the phosphatidic acid pathway, and it is mainly associated with the liver and adipose tissue. All membrane-localized enzymes are coloured dark green in the image. First, dihydroxyacetone phosphate (or glycerone phosphate) from glycolysis is used by the cytosolic enzyme glycerol-3-phosphate dehydrogenase [NAD(+)] to synthesize sn-glycerol 3-phosphate. Second, the mitochondrial outer membrane enzyme glycerol-3-phosphate acyltransferase esterifies an acyl-group to the sn-1 position of sn-glycerol 3-phosphate to form 1-acyl-sn-glycerol 3-phosphate (lysophosphatidic acid or LPA). The next three steps are localized to the endoplasmic reticulum membrane. The enzyme 1-acyl-sn-glycerol-3-phosphate acyltransferase converts LPA into phosphatidic acid (1,2-diacyl-sn-glycerol 3-phosphate) by esterifying an acyl-group to the sn-2 position of the glycerol backbone. Next, magnesium-dependent phosphatidate phosphatase catalyzes the conversion of phosphatidic acid into diacylglycerol. Last, the enzyme diacylglycerol O-acyltransferase synthesizes triacylglycerol from diacylglycerol and a fatty acyl-CoA.

Proteins:
Diacylglycerol O-acyltransferase 1 (Dgat1, Q9Z2A7); Glycerol-3-phosphate acyltransferase 1, mitochondrial (Gpam, Q61586); Phosphatidate phosphatase LPIN1 (Lpin1, Q91ZP3); 1-acyl-sn-glycerol-3-phosphate acyltransferase beta (Agpat2, Q8K3K7); Glycerol-3-phosphate dehydrogenase [NAD(+)], cytoplasmic (Gpd1, P13707)

Metabolites:
Coenzyme A; DG(18:2(9Z,12Z)/20:3(5Z,8Z,11Z)/0:0); Dihydroxyacetone phosphate; Glycerol 3-phosphate; Hydrogen Ion; LPA(18:2(9Z,12Z)/0:0); Linoleoyl-CoA; Meadoyl-CoA; NAD; NADH; PA(18:2(9Z,12Z)/20:3(5Z,8Z,11Z)); Phosphate; TG(18:2(9Z,12Z)/20:3(5Z,8Z,11Z)/24:0); Tetracosanoyl-CoA; Water

Reactions:
1. NADH + Dihydroxyacetone phosphate + Hydrogen Ion => NAD + Glycerol 3-phosphate; enzyme: Glycerol-3-phosphate dehydrogenase [NAD(+)], cytoplasmic (Gpd1)
2. Linoleoyl-CoA + Glycerol 3-phosphate => Coenzyme A + LPA(18:2(9Z,12Z)/0:0); enzyme: Glycerol-3-phosphate acyltransferase 1, mitochondrial (Gpam)
3. Transport: LPA(18:2(9Z,12Z)/0:0) [Mitochondrial Outer Membrane] => LPA(18:2(9Z,12Z)/0:0) [Endoplasmic Reticulum Membrane]
4. LPA(18:2(9Z,12Z)/0:0) + Meadoyl-CoA => Coenzyme A + PA(18:2(9Z,12Z)/20:3(5Z,8Z,11Z)); enzyme: 1-acyl-sn-glycerol-3-phosphate acyltransferase beta (Agpat2)
5. Water + PA(18:2(9Z,12Z)/20:3(5Z,8Z,11Z)) => Phosphate + DG(18:2(9Z,12Z)/20:3(5Z,8Z,11Z)/0:0); enzyme: Phosphatidate phosphatase LPIN1 (Lpin1)
6. Tetracosanoyl-CoA + DG(18:2(9Z,12Z)/20:3(5Z,8Z,11Z)/0:0) => Coenzyme A + TG(18:2(9Z,12Z)/20:3(5Z,8Z,11Z)/24:0); enzyme: Diacylglycerol O-acyltransferase 1 (Dgat1)

Linked pathways:
Glycolysis via Dihydroxyacetone phosphate

References:
PMID 8944226, PMID 3027100, PMID 3755721, PMID 3015943, PMID 11792863, PMID 11138012, PMID 16141072